Biosynthesis of amino acids - Capsicum annuum (peppers)
KEGG pathway cann01230
Organism: Capsicum annuum (peppers) (Eukaryotes > Plants > Eudicots > Nightshade family)
Projected from a reference pathway through KEGG orthologs, so not all of it need apply to this organism.
Class: Pathway map

This map presents a modular architecture of the biosynthesis pathways of twenty amino acids, which may be viewed as consisting of the core part and its extensions. The core part is the KEGG module for conversion of three-carbon compounds from glyceraldehyde-3P to pyruvate, together with the pathways around serine and glycine. This KEGG module is the most conserved one in the KEGG MODULE database and is found in almost all the completely sequenced genomes. The extensions are the pathways containing the reaction modules RM001, RM033, RM032, and RM002 for biosynthesis of branched-chain amino acids (left) and basic amino acids (bottom), and the pathways for biosynthesis of histidine and aromatic amino acids (top right). It is interesting to note that the so-called essential amino acids that cannot be synthesized in human and other organisms generally appear in these extensions. Furthermore, the bottom extension of basic amino acids appears to be most divergent containing multiple pathways for lysine biosynthesis and multiple gene sets for arginine biosynthesis.

[Valine/isoleucine biosynthesis, pyruvate => valine / 2-oxobutanoate => isoleucine (module M00019, complete in this genome)]
1. Pyruvate => (S)-2-Acetolactate. (S)-2-Acetolactate + CO2 <=> 2 Pyruvate (R00226, EC 2.2.1.6). Catalysed by acetolactate synthase I/II/III large subunit: 107853330, 107873020; acetolactate synthase I/III small subunit: 107850416, 107863691.
2. (S)-2-Acetolactate <=> 3-Hydroxy-3-methyl-2-oxobutanoic acid (R05071, EC 1.1.1.86). Catalysed by ketol-acid reductoisomerase: 107856177.
3. 3-Hydroxy-3-methyl-2-oxobutanoic acid => (R)-2,3-Dihydroxy-3-methylbutanoate. (R)-2,3-Dihydroxy-3-methylbutanoate + NADP+ <=> 3-Hydroxy-3-methyl-2-oxobutanoic acid + NADPH + H+ (R04440, EC 1.1.1.86). Catalysed by ketol-acid reductoisomerase: 107856177.
* Alternative to steps 2-3: (S)-2-Acetolactate => (R)-2,3-Dihydroxy-3-methylbutanoate. (R)-2,3-Dihydroxy-3-methylbutanoate + NADP+ <=> (S)-2-Acetolactate + NADPH + H+ (R04439, EC 1.1.1.86). Catalysed by ketol-acid reductoisomerase: 107856177.
4. (R)-2,3-Dihydroxy-3-methylbutanoate => 3-Methyl-2-oxobutanoic acid. (R)-2,3-Dihydroxy-3-methylbutanoate <=> 3-Methyl-2-oxobutanoic acid + H2O (R04441, EC 4.2.1.9). Catalysed by dihydroxy-acid dehydratase: 107850527, 107871259.
5. 3-Methyl-2-oxobutanoic acid <=> L-Valine. L-Valine + 2-Oxoglutarate <=> 3-Methyl-2-oxobutanoic acid + L-Glutamate (R01214, EC 2.6.1.42). Catalysed by branched-chain amino acid aminotransferase: 107851037, 107860159, 107867296.
6. New starting compound: 2-Oxobutanoate => (S)-2-Aceto-2-hydroxybutanoate. Pyruvate + 2-Oxobutanoate <=> (S)-2-Aceto-2-hydroxybutanoate + CO2 (R08648, EC 2.2.1.6). Catalysed by acetolactate synthase I/II/III large subunit: 107853330, 107873020; acetolactate synthase I/III small subunit: 107850416, 107863691.
7. (S)-2-Aceto-2-hydroxybutanoate <=> (R)-3-Hydroxy-3-methyl-2-oxopentanoate (R05069, EC 1.1.1.86). Catalysed by ketol-acid reductoisomerase: 107856177.
8. (R)-3-Hydroxy-3-methyl-2-oxopentanoate => (R)-2,3-Dihydroxy-3-methylpentanoate. (R)-2,3-Dihydroxy-3-methylpentanoate + NADP+ <=> (R)-3-Hydroxy-3-methyl-2-oxopentanoate + NADPH + H+ (R05068, EC 1.1.1.86). Catalysed by ketol-acid reductoisomerase: 107856177.
9. (R)-2,3-Dihydroxy-3-methylpentanoate => (S)-3-Methyl-2-oxopentanoic acid. (R)-2,3-Dihydroxy-3-methylpentanoate <=> (S)-3-Methyl-2-oxopentanoic acid + H2O (R05070, EC 4.2.1.9). Catalysed by dihydroxy-acid dehydratase: 107850527, 107871259.
10. (S)-3-Methyl-2-oxopentanoic acid <=> L-Isoleucine. L-Isoleucine + 2-Oxoglutarate <=> (S)-3-Methyl-2-oxopentanoic acid + L-Glutamate (R02199, EC 2.6.1.42). Catalysed by branched-chain amino acid aminotransferase: 107851037, 107860159, 107867296.

[Lysine biosynthesis, DAP aminotransferase pathway, aspartate => lysine (module M00527, complete in this genome)]
1. L-Aspartate => 4-Phospho-L-aspartate. ATP + L-Aspartate <=> ADP + 4-Phospho-L-aspartate (R00480, EC 2.7.2.4). Catalysed by aspartate kinase: 107838766; bifunctional aspartokinase / homoserine dehydrogenase 1: 107867926, 107879648.
2. 4-Phospho-L-aspartate => L-Aspartate 4-semialdehyde. L-Aspartate 4-semialdehyde + Orthophosphate + NADP+ <=> 4-Phospho-L-aspartate + NADPH + H+ (R02291, EC 1.2.1.11). Catalysed by aspartate-semialdehyde dehydrogenase: 107838765.
3. L-Aspartate 4-semialdehyde => (2S,4S)-4-Hydroxy-2,3,4,5-tetrahydrodipicolinate. L-Aspartate 4-semialdehyde + Pyruvate <=> (2S,4S)-4-Hydroxy-2,3,4,5-tetrahydrodipicolinate + H2O (R10147, EC 4.3.3.7). Catalysed by 4-hydroxy-tetrahydrodipicolinate synthase: 107843706, 107868126.
4. (2S,4S)-4-Hydroxy-2,3,4,5-tetrahydrodipicolinate => 2,3,4,5-Tetrahydrodipicolinate. 2,3,4,5-Tetrahydrodipicolinate + NAD+ + H2O <=> (2S,4S)-4-Hydroxy-2,3,4,5-tetrahydrodipicolinate + NADH + H+ (R04198, EC 1.17.1.8). Catalysed by 4-hydroxy-tetrahydrodipicolinate reductase: 107855249. Alternatively: 2,3,4,5-Tetrahydrodipicolinate + NADP+ + H2O <=> (2S,4S)-4-Hydroxy-2,3,4,5-tetrahydrodipicolinate + NADPH + H+ (R04199, EC 1.17.1.8). Catalysed by 4-hydroxy-tetrahydrodipicolinate reductase: 107855249.
5. 2,3,4,5-Tetrahydrodipicolinate => LL-2,6-Diaminoheptanedioate. LL-2,6-Diaminoheptanedioate + 2-Oxoglutarate <=> 2,3,4,5-Tetrahydrodipicolinate + L-Glutamate + H2O (R07613, EC 2.6.1.83). Catalysed by LL-diaminopimelate aminotransferase: 107842973, 107852288, 107875756.
6. LL-2,6-Diaminoheptanedioate <=> meso-2,6-Diaminoheptanedioate (R02735, EC 5.1.1.7). Catalysed by diaminopimelate epimerase: 107843013.
7. meso-2,6-Diaminoheptanedioate => L-Lysine. meso-2,6-Diaminoheptanedioate <=> L-Lysine + CO2 (R00451, EC 4.1.1.20). Catalysed by diaminopimelate decarboxylase: 107840425.

[Histidine biosynthesis, PRPP => histidine (module M00026, complete in this genome)]
1. 5-Phospho-alpha-D-ribose 1-diphosphate => 1-(5-Phospho-D-ribosyl)-ATP. 1-(5-Phospho-D-ribosyl)-ATP + Diphosphate <=> ATP + 5-Phospho-alpha-D-ribose 1-diphosphate (R01071, EC 2.4.2.17). Catalysed by ATP phosphoribosyltransferase: 107839893.
2. 1-(5-Phospho-D-ribosyl)-ATP => Phosphoribosyl-AMP. 1-(5-Phospho-D-ribosyl)-ATP + H2O <=> Phosphoribosyl-AMP + Diphosphate (R04035, EC 3.6.1.31). Catalysed by phosphoribosyl-AMP cyclohydrolase / phosphoribosyl-ATP pyrophosphohydrolase: 107851677.
3. Phosphoribosyl-AMP => 5-(5-Phospho-D-ribosylaminoformimino)-1-(5-phosphoribosyl)-imidazole-4-carboxamide. Phosphoribosyl-AMP + H2O <=> 5-(5-Phospho-D-ribosylaminoformimino)-1-(5-phosphoribosyl)-imidazole-4-carboxamide (R04037, EC 3.5.4.19). Catalysed by phosphoribosyl-AMP cyclohydrolase / phosphoribosyl-ATP pyrophosphohydrolase: 107851677.
4. 5-(5-Phospho-D-ribosylaminoformimino)-1-(5-phosphoribosyl)-imidazole-4-carboxamide <=> N-(5'-Phospho-D-1'-ribulosylformimino)-5-amino-1-(5''-phospho-D-ribosyl)-4-imidazolecarboxamide (R04640, EC 5.3.1.16). Catalysed by phosphoribosylformimino-5-aminoimidazole carboxamide ribotide isomerase: 107871485.
5. N-(5'-Phospho-D-1'-ribulosylformimino)-5-amino-1-(5''-phospho-D-ribosyl)-4-imidazolecarboxamide => D-erythro-1-(Imidazol-4-yl)glycerol 3-phosphate. N-(5'-Phospho-D-1'-ribulosylformimino)-5-amino-1-(5''-phospho-D-ribosyl)-4-imidazolecarboxamide + L-Glutamine <=> D-erythro-1-(Imidazol-4-yl)glycerol 3-phosphate + 1-(5'-Phosphoribosyl)-5-amino-4-imidazolecarboxamide + L-Glutamate (R04558, EC 4.3.2.10). Catalysed by imidazole glycerol-phosphate synthase: 107878743.
6. D-erythro-1-(Imidazol-4-yl)glycerol 3-phosphate => 3-(Imidazol-4-yl)-2-oxopropyl phosphate. D-erythro-1-(Imidazol-4-yl)glycerol 3-phosphate <=> 3-(Imidazol-4-yl)-2-oxopropyl phosphate + H2O (R03457, EC 4.2.1.19). Catalysed by imidazoleglycerol-phosphate dehydratase: 107864100.
7. 3-(Imidazol-4-yl)-2-oxopropyl phosphate => L-Histidinol phosphate. L-Histidinol phosphate + 2-Oxoglutarate <=> 3-(Imidazol-4-yl)-2-oxopropyl phosphate + L-Glutamate (R03243, EC 2.6.1.9). Catalysed by histidinol-phosphate aminotransferase: 107853897.
8. L-Histidinol phosphate => L-Histidinol. L-Histidinol phosphate + H2O <=> L-Histidinol + Orthophosphate (R03013, EC 3.1.3.15). Catalysed by inositol-phosphate phosphatase / L-galactose 1-phosphate phosphatase / histidinol-phosphatase: 107840437.
9. L-Histidinol => L-Histidinal. L-Histidinol + NAD+ <=> L-Histidinal + NADH + H+ (R03012, EC 1.1.1.23). Catalysed by histidinol dehydrogenase: 107859210.
10. L-Histidinal => L-Histidine. L-Histidinal + H2O + NAD+ <=> L-Histidine + NADH + H+ (R01163, EC 1.1.1.23). Catalysed by histidinol dehydrogenase: 107859210.

[Shikimate pathway, phosphoenolpyruvate + erythrose-4P => chorismate (module M00022, complete in this genome)]
1. Phosphoenolpyruvate + D-Erythrose 4-phosphate => 2-Dehydro-3-deoxy-D-arabino-heptonate 7-phosphate. Phosphoenolpyruvate + D-Erythrose 4-phosphate + H2O <=> 2-Dehydro-3-deoxy-D-arabino-heptonate 7-phosphate + Orthophosphate (R01826, EC 2.5.1.54). Catalysed by 3-deoxy-7-phosphoheptulonate synthase: 107840059, 107849503, 107850308, 107867463.
2. 2-Dehydro-3-deoxy-D-arabino-heptonate 7-phosphate => 3-Dehydroquinate. 2-Dehydro-3-deoxy-D-arabino-heptonate 7-phosphate <=> 3-Dehydroquinate + Orthophosphate (R03083, EC 4.2.3.4). Catalysed by 3-dehydroquinate synthase: 107859855.
3. 3-Dehydroquinate => 3-Dehydroshikimate. 3-Dehydroquinate <=> 3-Dehydroshikimate + H2O (R03084, EC 4.2.1.10). Catalysed by 3-dehydroquinate dehydratase / shikimate dehydrogenase: 107842508, 107845710, 107875208.
4. 3-Dehydroshikimate => Shikimate. Shikimate + NADP+ <=> 3-Dehydroshikimate + NADPH + H+ (R02413, EC 1.1.1.25). Catalysed by 3-dehydroquinate dehydratase / shikimate dehydrogenase: 107842508, 107845710, 107875208.
5. Shikimate => Shikimate 3-phosphate. ATP + Shikimate <=> ADP + Shikimate 3-phosphate (R02412, EC 2.7.1.71). Catalysed by shikimate kinase: 107851510.
6. Shikimate 3-phosphate => 5-O-(1-Carboxyvinyl)-3-phosphoshikimate. Phosphoenolpyruvate + Shikimate 3-phosphate <=> Orthophosphate + 5-O-(1-Carboxyvinyl)-3-phosphoshikimate (R03460, EC 2.5.1.19). Catalysed by 3-phosphoshikimate 1-carboxyvinyltransferase: 107873029.
7. 5-O-(1-Carboxyvinyl)-3-phosphoshikimate => Chorismate. 5-O-(1-Carboxyvinyl)-3-phosphoshikimate <=> Chorismate + Orthophosphate (R01714, EC 4.2.3.5). Catalysed by chorismate synthase: 107870324, 107870325.

[Tryptophan biosynthesis, chorismate => tryptophan (module M00023, complete in this genome)]
1. Chorismate => Anthranilate. Chorismate + Ammonia <=> Anthranilate + Pyruvate + H2O (R00985, EC 4.1.3.27). Catalysed by anthranilate synthase component I: 107858956; anthranilate synthase component II: 107840825. Alternatively: Chorismate + L-Glutamine <=> Anthranilate + Pyruvate + L-Glutamate (R00986, EC 4.1.3.27). Catalysed by anthranilate synthase component I: 107858956; anthranilate synthase component II: 107840825.
2. Anthranilate => N-(5-Phospho-D-ribosyl)anthranilate. N-(5-Phospho-D-ribosyl)anthranilate + Diphosphate <=> Anthranilate + 5-Phospho-alpha-D-ribose 1-diphosphate (R01073, EC 2.4.2.18). Catalysed by anthranilate phosphoribosyltransferase: 107861975, 107862538, 107875902.
3. N-(5-Phospho-D-ribosyl)anthranilate <=> 1-(2-Carboxyphenylamino)-1-deoxy-D-ribulose 5-phosphate (R03509, EC 5.3.1.24). Catalysed by phosphoribosylanthranilate isomerase: 107859273.
4. 1-(2-Carboxyphenylamino)-1-deoxy-D-ribulose 5-phosphate => Indoleglycerol phosphate. 1-(2-Carboxyphenylamino)-1-deoxy-D-ribulose 5-phosphate <=> Indoleglycerol phosphate + CO2 + H2O (R03508, EC 4.1.1.48). Catalysed by indole-3-glycerol phosphate synthase: 107862615.
5. Indoleglycerol phosphate => L-Tryptophan. L-Serine + Indoleglycerol phosphate <=> L-Tryptophan + D-Glyceraldehyde 3-phosphate + H2O (R02722, EC 4.2.1.20). Catalysed by tryptophan synthase alpha chain: 107839528, 124894888; tryptophan synthase beta chain: 107845489, 107845682, 107856308; tryptophan synthase beta chain: 107850964.

[Ornithine biosynthesis, glutamate => ornithine (module M00028, complete in this genome)]
1. L-Glutamate => N-Acetyl-L-glutamate. Acetyl-CoA + L-Glutamate <=> CoA + N-Acetyl-L-glutamate (R00259, EC 2.3.1.1). Catalysed by glutamate N-acetyltransferase / amino-acid N-acetyltransferase: 107842968; amino-acid N-acetyltransferase: 107860178, 107868013.
2. N-Acetyl-L-glutamate => N-Acetyl-L-glutamate 5-phosphate. ATP + N-Acetyl-L-glutamate <=> ADP + N-Acetyl-L-glutamate 5-phosphate (R02649, EC 2.7.2.8). Catalysed by acetylglutamate kinase: 107851063.
3. N-Acetyl-L-glutamate 5-phosphate => N-Acetyl-L-glutamate 5-semialdehyde. N-Acetyl-L-glutamate 5-semialdehyde + Orthophosphate + NADP+ <=> N-Acetyl-L-glutamate 5-phosphate + NADPH + H+ (R03443, EC 1.2.1.38). Catalysed by N-acetyl-gamma-glutamyl-phosphate reductase: 107840325.
4. N-Acetyl-L-glutamate 5-semialdehyde => N-Acetylornithine. N-Acetylornithine + 2-Oxoglutarate <=> N-Acetyl-L-glutamate 5-semialdehyde + L-Glutamate (R02283, EC 2.6.1.11). Catalysed by acetylornithine aminotransferase: 107865960.
5. N-Acetylornithine => L-Ornithine. N-Acetylornithine + H2O <=> Acetate + L-Ornithine (R00669, EC 3.5.1.14, 3.5.1.16). Catalysed by acetylornithine deacetylase: 107870684; aminoacylase: 107840659, 107868075. Alternatively: N-Acetylornithine + L-Glutamate <=> L-Ornithine + N-Acetyl-L-glutamate (R02282, EC 2.3.1.35). Catalysed by glutamate N-acetyltransferase / amino-acid N-acetyltransferase: 107842968.

[Glycolysis, core module involving three-carbon compounds (module M00002, complete in this genome)]
1. Glycerone phosphate <=> D-Glyceraldehyde 3-phosphate. D-Glyceraldehyde 3-phosphate <=> Glycerone phosphate (R01015, EC 5.3.1.1). Catalysed by triosephosphate isomerase (TIM): 107840530, 107870207, 107873504.
2. D-Glyceraldehyde 3-phosphate <=> 3-Phospho-D-glyceroyl phosphate. D-Glyceraldehyde 3-phosphate + Orthophosphate + NAD+ <=> 3-Phospho-D-glyceroyl phosphate + NADH + H+ (R01061, EC 1.2.1.12). Catalysed by glyceraldehyde 3-phosphate dehydrogenase (phosphorylating): 107845282, 107848523, 107852742, 107862704, 107875869.
3. 3-Phospho-D-glyceroyl phosphate <=> 3-Phospho-D-glycerate. ATP + 3-Phospho-D-glycerate <=> ADP + 3-Phospho-D-glyceroyl phosphate (R01512, EC 2.7.2.3). Catalysed by phosphoglycerate kinase: 107843118, 107878881, 107878882.
4. 3-Phospho-D-glycerate <=> 2-Phospho-D-glycerate. 2-Phospho-D-glycerate <=> 3-Phospho-D-glycerate (R01518, EC 5.4.2.11, 5.4.2.12). Catalysed by 2,3-bisphosphoglycerate-dependent phosphoglycerate mutase: 107851030, 107867550; 2,3-bisphosphoglycerate-independent phosphoglycerate mutase: 107878039; 2,3-bisphosphoglycerate-dependent phosphoglycerate mutase: 107858671.
5. 2-Phospho-D-glycerate <=> Phosphoenolpyruvate. 2-Phospho-D-glycerate <=> Phosphoenolpyruvate + H2O (R00658, EC 4.2.1.11). Catalysed by enolase 1/2/3: 107843197, 107862371, 107875499.
6. Phosphoenolpyruvate => Pyruvate. ATP + Pyruvate <=> ADP + Phosphoenolpyruvate (R00200, EC 2.7.1.40). Catalysed by pyruvate kinase: 107840161, 107843171, 107843616, 107850589, 107857624, 107863168, 107864665, 107869328, 107870413, 107877384, 124885405.

[Threonine biosynthesis, aspartate => homoserine => threonine (module M00018, complete in this genome)]
1. L-Aspartate => 4-Phospho-L-aspartate. Reaction R00480 (107838766, 107867926, 107879648), as in step 1 of module M00527.
2. 4-Phospho-L-aspartate => L-Aspartate 4-semialdehyde. Reaction R02291 (107838765), as in step 2 of module M00527.
3. L-Aspartate 4-semialdehyde => L-Homoserine. L-Homoserine + NAD+ <=> L-Aspartate 4-semialdehyde + NADH + H+ (R01773, EC 1.1.1.3). Catalysed by bifunctional aspartokinase / homoserine dehydrogenase 1: 107867926, 107879648. Alternatively: L-Homoserine + NADP+ <=> L-Aspartate 4-semialdehyde + NADPH + H+ (R01775, EC 1.1.1.3). Catalysed by bifunctional aspartokinase / homoserine dehydrogenase 1: 107867926, 107879648.
4. L-Homoserine => O-Phospho-L-homoserine. ATP + L-Homoserine <=> ADP + O-Phospho-L-homoserine (R01771, EC 2.7.1.39). Catalysed by homoserine kinase: 107870410, 124894880.
5. O-Phospho-L-homoserine => L-Threonine. O-Phospho-L-homoserine + H2O <=> L-Threonine + Orthophosphate (R01466, EC 4.2.3.1). Catalysed by threonine synthase: 107861704, 107876074.

[Pentose phosphate pathway, non-oxidative phase, fructose-6P => ribose-5P (module M00007, complete in this genome)]
1. D-Fructose 6-phosphate + D-Glyceraldehyde 3-phosphate <=> D-Erythrose 4-phosphate + D-Xylulose 5-phosphate (R01067, EC 2.2.1.1). Catalysed by transketolase: 107857557, 107870592.
2. D-Erythrose 4-phosphate + D-Fructose 6-phosphate <=> Sedoheptulose 7-phosphate + D-Glyceraldehyde 3-phosphate. Sedoheptulose 7-phosphate + D-Glyceraldehyde 3-phosphate <=> D-Erythrose 4-phosphate + D-Fructose 6-phosphate (R08575, EC 2.2.1.2). Catalysed by transaldolase: 107853880, 107867333.
3. Sedoheptulose 7-phosphate + D-Glyceraldehyde 3-phosphate <=> D-Ribose 5-phosphate + D-Xylulose 5-phosphate (R01641, EC 2.2.1.1). Catalysed by transketolase: 107857557, 107870592.
4. D-Xylulose 5-phosphate <=> D-Ribulose 5-phosphate. D-Ribulose 5-phosphate <=> D-Xylulose 5-phosphate (R01529, EC 5.1.3.1). Catalysed by ribulose-phosphate 3-epimerase: 107848114, 107862261.
5. D-Ribulose 5-phosphate <=> D-Ribose 5-phosphate. D-Ribose 5-phosphate <=> D-Ribulose 5-phosphate (R01056, EC 5.3.1.6). Catalysed by ribose 5-phosphate isomerase A: 107839432, 107848158, 107859004, 107870760, 124885111.

[Citrate cycle, first carbon oxidation, oxaloacetate => 2-oxoglutarate (module M00010, complete in this genome)]
1. Oxaloacetate + Acetyl-CoA => Citrate. Citrate + CoA <=> Acetyl-CoA + H2O + Oxaloacetate (R00351, EC 2.3.3.1). Catalysed by citrate synthase: 107843119, 107855661, 107878469.
2. Citrate => Isocitrate. Citrate <=> cis-Aconitate + H2O (R01325, EC 4.2.1.3). Catalysed by aconitate hydratase: 107856335, 107878225, 107878229. Then: Isocitrate <=> cis-Aconitate + H2O (R01900, EC 4.2.1.3). Catalysed by aconitate hydratase: 107856335, 107878225, 107878229. Alternatively: Citrate <=> Isocitrate (R01324, EC 4.2.1.3). Catalysed by aconitate hydratase: 107856335, 107878225, 107878229.
3. Isocitrate => 2-Oxoglutarate. Isocitrate + NADP+ <=> Oxalosuccinate + NADPH + H+ (R01899, EC 1.1.1.42). Catalysed by isocitrate dehydrogenase: 107851123, 107860662, 107863838, 107878768, 107880057, 124885531. Then: Oxalosuccinate <=> 2-Oxoglutarate + CO2 (R00268, EC 1.1.1.42). Catalysed by isocitrate dehydrogenase: 107851123, 107860662, 107863838, 107878768, 107880057, 124885531. Alternatively: Isocitrate + NADP+ <=> 2-Oxoglutarate + CO2 + NADPH + H+ (R00267, EC 1.1.1.42). Catalysed by isocitrate dehydrogenase: 107851123, 107860662, 107863838, 107878768, 107880057, 124885531. Alternatively: Isocitrate + NAD+ <=> 2-Oxoglutarate + CO2 + NADH + H+ (R00709, EC 1.1.1.41). Catalysed by isocitrate dehydrogenase (NAD+): 107854067, 107859795, 107859969, 107860083.

[Phenylalanine biosynthesis, chorismate => arogenate => phenylalanine (module M00910, complete in this genome)]
1. Chorismate <=> Prephenate (R01715, EC 5.4.99.5). Catalysed by chorismate mutase: 107860495, 107867808.
2. Prephenate => L-Arogenate. Oxaloacetate + L-Arogenate <=> L-Aspartate + Prephenate (R01731, EC 2.6.1.78). Catalysed by bifunctional aspartate aminotransferase and glutamate/aspartate-prephenate aminotransferase: 107851006. Alternatively: L-Arogenate + 2-Oxoglutarate <=> Prephenate + L-Glutamate (R07276, EC 2.6.1.79). Catalysed by bifunctional aspartate aminotransferase and glutamate/aspartate-prephenate aminotransferase: 107851006.
3. L-Arogenate => L-Phenylalanine. L-Arogenate <=> L-Phenylalanine + H2O + CO2 (R00691, EC 4.2.1.51, 4.2.1.91). Catalysed by arogenate/prephenate dehydratase: 107847911, 107848320, 107859592, 107875636.

[Serine biosynthesis, glycerate-3P => serine (module M00020, complete in this genome)]
1. 3-Phospho-D-glycerate <=> 3-Phosphonooxypyruvate. 3-Phospho-D-glycerate + NAD+ <=> 3-Phosphonooxypyruvate + NADH + H+ (R01513, EC 1.1.1.95). Catalysed by D-3-phosphoglycerate dehydrogenase / 2-oxoglutarate reductase: 107845837, 107861619, 107862602.
2. 3-Phosphonooxypyruvate <=> O-Phospho-L-serine. O-Phospho-L-serine + 2-Oxoglutarate <=> 3-Phosphonooxypyruvate + L-Glutamate (R04173, EC 2.6.1.52). Catalysed by phosphoserine aminotransferase: 107858266.
3. O-Phospho-L-serine => L-Serine. O-Phospho-L-serine + H2O <=> L-Serine + Orthophosphate (R00582, EC 3.1.3.3). Catalysed by phosphoserine phosphatase: 107875507.

[Proline biosynthesis, glutamate => proline (module M00015, complete in this genome)]
1. L-Glutamate => L-Glutamyl 5-phosphate. ATP + L-Glutamate <=> ADP + L-Glutamyl 5-phosphate (R00239, EC 2.7.2.11). Catalysed by delta-1-pyrroline-5-carboxylate synthetase: 107838979, 107873263.
2. L-Glutamyl 5-phosphate => L-Glutamate 5-semialdehyde. L-Glutamate 5-semialdehyde + Orthophosphate + NADP+ <=> L-Glutamyl 5-phosphate + NADPH + H+ (R03313, EC 1.2.1.41). Catalysed by delta-1-pyrroline-5-carboxylate synthetase: 107838979, 107873263.
3. L-Glutamate 5-semialdehyde => (S)-1-Pyrroline-5-carboxylate. L-Glutamate 5-semialdehyde <=> (S)-1-Pyrroline-5-carboxylate + H2O (R03314). Non-enzymatic.
4. (S)-1-Pyrroline-5-carboxylate => L-Proline. L-Proline + NADP+ <=> (S)-1-Pyrroline-5-carboxylate + NADPH + H+ (R01251, EC 1.5.1.2). Catalysed by pyrroline-5-carboxylate reductase: 107858927.

[Arginine biosynthesis, ornithine => arginine (module M00844, complete in this genome)]
1. Carbamoyl phosphate + L-Ornithine => L-Citrulline. Carbamoyl phosphate + L-Ornithine <=> Orthophosphate + L-Citrulline (R01398, EC 2.1.3.3). Catalysed by ornithine carbamoyltransferase: 107848903, 107866980.
2. L-Citrulline + L-Aspartate => N-(L-Arginino)succinate. ATP + L-Citrulline + L-Aspartate <=> AMP + Diphosphate + N-(L-Arginino)succinate (R01954, EC 6.3.4.5). Catalysed by argininosuccinate synthase: 107848022.
3. N-(L-Arginino)succinate => L-Arginine + Fumarate. N-(L-Arginino)succinate <=> Fumarate + L-Arginine (R01086, EC 4.3.2.1). Catalysed by argininosuccinate lyase: 107867374.

[Cysteine biosynthesis, serine => cysteine (module M00021, complete in this genome)]
1. L-Serine => O-Acetyl-L-serine. L-Serine + Acetyl-CoA <=> O-Acetyl-L-serine + CoA (R00586, EC 2.3.1.30). Catalysed by serine O-acetyltransferase: 107840956, 107845759, 107859794, 107878792.
2. O-Acetyl-L-serine + Hydrogen sulfide => L-Cysteine. O-Acetyl-L-serine + Hydrogen sulfide <=> L-Cysteine + Acetate (R00897, EC 2.5.1.47). Catalysed by cysteine synthase: 107839482, 107839484, 107855629, 107864096, 107878799; L-3-cyanoalanine synthase/ cysteine synthase: 107839203.

[Methionine biosynthesis, aspartate => homoserine => methionine (module M00017, partly present)]
1. L-Aspartate => 4-Phospho-L-aspartate. Reaction R00480 (107838766, 107867926, 107879648), as in step 1 of module M00527.
2. 4-Phospho-L-aspartate => L-Aspartate 4-semialdehyde. Reaction R02291 (107838765), as in step 2 of module M00527.
3. L-Aspartate 4-semialdehyde => L-Homoserine. Reaction R01773 (107867926, 107879648), as in step 3 of module M00018. Alternatively: Reaction R01775 (107867926, 107879648), as in step 3 of module M00018.
4. L-Homoserine => O-Succinyl-L-homoserine. Reaction R01777. No gene is listed for this step.
5. O-Succinyl-L-homoserine => L-Cystathionine. O-Succinyl-L-homoserine + L-Cysteine <=> L-Cystathionine + Succinate (R03260, EC 2.5.1.48). Catalysed by cystathionine gamma-synthase: 107858737, 107868072.
6. From the product of step 3: L-Homoserine => O-Phospho-L-homoserine. Reaction R01771 (107870410, 124894880), as in step 4 of module M00018.
7. O-Phospho-L-homoserine => L-Cystathionine. Reaction R13363. No gene is listed for this step.
8. L-Cystathionine => L-Homocysteine. L-Cystathionine + H2O <=> L-Homocysteine + Ammonia + Pyruvate (R01286, EC 4.4.1.13). Catalysed by cysteine-S-conjugate beta-lyase: 107843872.
9. L-Homocysteine => L-Methionine. 5-Methyltetrahydropteroyltri-L-glutamate + L-Homocysteine <=> Tetrahydropteroyltri-L-glutamate + L-Methionine (R04405, EC 2.1.1.14). Catalysed by 5-methyltetrahydropteroyltriglutamate--homocysteine methyltransferase: 107854537, 107875906, 124890239.

[Phenylalanine biosynthesis, chorismate => phenylpyruvate => phenylalanine (module M00024, partly present)]
1. Chorismate => Prephenate. Reaction R01715 (107860495, 107867808), as in step 1 of module M00910.
2. Prephenate => Phenylpyruvate. Prephenate <=> Phenylpyruvate + H2O + CO2 (R01373, EC 4.2.1.51, 4.2.1.91). Catalysed by arogenate/prephenate dehydratase: 107847911, 107848320, 107859592, 107875636.
3. Phenylpyruvate => L-Phenylalanine. L-Phenylalanine + 2-Oxoglutarate <=> Phenylpyruvate + L-Glutamate (R00694, EC 2.6.1.1, 2.6.1.9). Catalysed by aspartate aminotransferase, chloroplastic: 107838948; histidinol-phosphate aminotransferase: 107853897; aspartate aminotransferase, cytoplasmic: 107839125; aspartate aminotransferase, mitochondrial: 107845928, 107878424; bifunctional aspartate aminotransferase and glutamate/aspartate-prephenate aminotransferase: 107851006.

[Isoleucine biosynthesis, pyruvate => 2-oxobutanoate (module M00535, partly present)]
1. Pyruvate => (R)-2-Methylmalate. Reaction R07399. No gene is listed for this step.
2. (R)-2-Methylmalate => 2-Methylmaleate. (R)-2-Methylmalate <=> 2-Methylmaleate + H2O (R03896, EC 4.2.1.35). Catalysed by 3-isopropylmalate/(R)-2-methylmalate dehydratase large subunit: 107864577, 107868440, 124893901; 3-isopropylmalate/(R)-2-methylmalate dehydratase small subunit: 107872937.
3. 2-Methylmaleate => D-erythro-3-Methylmalate. 2-Methylmaleate + H2O <=> D-erythro-3-Methylmalate (R03898, EC 4.2.1.35). Catalysed by 3-isopropylmalate/(R)-2-methylmalate dehydratase large subunit: 107864577, 107868440, 124893901; 3-isopropylmalate/(R)-2-methylmalate dehydratase small subunit: 107872937.
4. D-erythro-3-Methylmalate => 2-Oxobutanoate. 2-Oxobutanoate + CO2 + NADH + H+ <=> D-erythro-3-Methylmalate + NAD+ (R00994, EC 1.1.1.85). Catalysed by 3-isopropylmalate dehydrogenase: 107856744.

[Further reactions]
* N-Acetyl-L-citrulline => L-Citrulline. N-Acetyl-L-citrulline + H2O <=> Acetate + L-Citrulline (R09107, EC 3.5.1.16). Catalysed by acetylornithine deacetylase: 107870684.
* L-Threonine => 2-Oxobutanoate. L-Threonine <=> 2-Oxobutanoate + Ammonia (R00996, EC 4.3.1.19). Catalysed by threonine dehydratase: 107841728, 107843606, 107843646.
* L-Methionine => S-Adenosyl-L-methionine. Orthophosphate + Diphosphate + S-Adenosyl-L-methionine <=> ATP + L-Methionine + H2O (R00177, EC 2.5.1.6). Catalysed by S-adenosylmethionine synthetase: 107839736, 107843129, 107843579, 107850602.
* L-Arginine => L-Ornithine + Urea. L-Arginine + H2O <=> L-Ornithine + Urea (R00551, EC 3.5.3.1). Catalysed by arginase: 107873005.
* D-Fructose 6-phosphate <=> D-Fructose 1,6-bisphosphate. ATP + D-Fructose 6-phosphate <=> ADP + D-Fructose 1,6-bisphosphate (R00756, EC 2.7.1.11). Catalysed by 6-phosphofructokinase 1: 107838898, 107850324, 107851138, 107863539, 107870082, 107870147, 107878064, 124888484.
* D-Fructose 1,6-bisphosphate <=> D-Glyceraldehyde 3-phosphate. D-Fructose 1,6-bisphosphate <=> Glycerone phosphate + D-Glyceraldehyde 3-phosphate (R01068, EC 4.1.2.13). Catalysed by fructose-bisphosphate aldolase, class I: 107840477, 107843644, 107844273, 107847685, 107853384, 107858551, 107859905, 107878843.
* 3-(4-Hydroxyphenyl)pyruvate => L-Tyrosine. L-Tyrosine + 2-Oxoglutarate <=> 3-(4-Hydroxyphenyl)pyruvate + L-Glutamate (R00734, EC 2.6.1.1, 2.6.1.9). Catalysed by aspartate aminotransferase, chloroplastic: 107838948; histidinol-phosphate aminotransferase: 107853897; aspartate aminotransferase, cytoplasmic: 107839125; aspartate aminotransferase, mitochondrial: 107845928, 107878424; bifunctional aspartate aminotransferase and glutamate/aspartate-prephenate aminotransferase: 107851006.
* L-Arogenate => L-Tyrosine. L-Arogenate + NADP+ <=> L-Tyrosine + CO2 + NADPH + H+ (R00733, EC 1.3.1.78). Catalysed by arogenate dehydrogenase (NADP+), plant: 107842110, 107856230, 107873327, 107876377.
* D-Ribose 5-phosphate => 5-Phospho-alpha-D-ribose 1-diphosphate. ATP + D-Ribose 5-phosphate <=> AMP + 5-Phospho-alpha-D-ribose 1-diphosphate (R01049, EC 2.7.6.1). Catalysed by ribose-phosphate pyrophosphokinase: 107845402, 107869222, 107872898.
* 3-Methyl-2-oxobutanoic acid => alpha-Isopropylmalate. alpha-Isopropylmalate + CoA <=> Acetyl-CoA + 3-Methyl-2-oxobutanoic acid + H2O (R01213, EC 2.3.3.13). Catalysed by 2-isopropylmalate synthase: 107851945, 107873175.
* alpha-Isopropylmalate => (2R,3S)-3-Isopropylmalate. (2R,3S)-3-Isopropylmalate <=> alpha-Isopropylmalate (R10170, EC 4.2.1.33). Catalysed by 3-isopropylmalate/(R)-2-methylmalate dehydratase large subunit: 107864577, 107868440, 124893901; 3-isopropylmalate/(R)-2-methylmalate dehydratase small subunit: 107872937.
* (2R,3S)-3-Isopropylmalate => 4-Methyl-2-oxopentanoate. (2R,3S)-3-Isopropylmalate + NAD+ <=> 4-Methyl-2-oxopentanoate + CO2 + NADH + H+ (R10052, EC 1.1.1.85). Catalysed by 3-isopropylmalate dehydrogenase: 107856744.
* L-Aspartate <=> Oxaloacetate. L-Aspartate + 2-Oxoglutarate <=> Oxaloacetate + L-Glutamate (R00355, EC 2.6.1.1). Catalysed by aspartate aminotransferase, chloroplastic: 107838948; aspartate aminotransferase, cytoplasmic: 107839125; aspartate aminotransferase, mitochondrial: 107845928, 107878424.
* L-Aspartate => L-Asparagine. ATP + L-Aspartate + L-Glutamine + H2O <=> AMP + Diphosphate + L-Asparagine + L-Glutamate (R00578, EC 6.3.5.4). Catalysed by asparagine synthase (glutamine-hydrolysing): 107850647, 107873413.
* L-Glutamate => L-Glutamine. ATP + L-Glutamate + Ammonia <=> ADP + Orthophosphate + L-Glutamine (R00253, EC 6.3.1.2). Catalysed by glutamine synthetase: 107841845, 107870135, 107870519, 107870965.
* L-Threonine <=> Glycine. L-Threonine <=> Glycine + Acetaldehyde (R00751, EC 4.1.2.48). Catalysed by threonine aldolase: 107870286, 107871588.
* Glycine <=> L-Serine. 5,10-Methylenetetrahydrofolate + Glycine + H2O <=> Tetrahydrofolate + L-Serine (R00945, EC 2.1.2.1). Catalysed by glycine hydroxymethyltransferase: 107838932, 107839921, 107850203, 107860120, 107867328, 107871288.
* L-Serine => Pyruvate. L-Serine <=> Pyruvate + Ammonia (R00220, EC 4.3.1.19). Catalysed by threonine dehydratase: 107841728, 107843606, 107843646.
* 2-Oxoglutarate <=> L-Glutamate. L-Alanine + 2-Oxoglutarate <=> Pyruvate + L-Glutamate (R00258, EC 2.6.1.2). Catalysed by alanine transaminase: 107861640, 107861641, 107876048; glutamate--glyoxylate aminotransferase: 107838723, 107847729.
* (S)-1-Pyrroline-5-carboxylate => L-Proline. L-Proline + NAD+ <=> (S)-1-Pyrroline-5-carboxylate + NADH + H+ (R01248, EC 1.5.1.2). Catalysed by pyrroline-5-carboxylate reductase: 107858927.
* O-Phospho-L-serine => L-Cysteine. O-Phospho-L-serine + Hydrogen sulfide <=> L-Cysteine + Orthophosphate (R07274, EC 2.5.1.47). Catalysed by cysteine synthase: 107839482, 107839484, 107855629, 107864096, 107878799.
* L-Histidinol => L-Histidine. L-Histidinol + 2 NAD+ + H2O <=> L-Histidine + 2 NADH + 2 H+ (R01158, EC 1.1.1.23). Catalysed by histidinol dehydrogenase: 107859210.
* L-Leucine <=> 4-Methyl-2-oxopentanoate. L-Leucine + 2-Oxoglutarate <=> 4-Methyl-2-oxopentanoate + L-Glutamate (R01090, EC 2.6.1.42). Catalysed by branched-chain amino acid aminotransferase: 107851037, 107860159, 107867296.

[Other genes on the map]
* 107855963: glutamate synthase 1 [NADH], chloroplastic isoform X1 [K00264; EC 1.4.1.14]

[Modules complete in this genome]
* Lysine biosynthesis, DAP aminotransferase pathway, aspartate => lysine (M00527)
* Valine/isoleucine biosynthesis, pyruvate => valine / 2-oxobutanoate => isoleucine (M00019)
* Serine biosynthesis, glycerate-3P => serine (M00020)
* Cysteine biosynthesis, serine => cysteine (M00021)
* Shikimate pathway, phosphoenolpyruvate + erythrose-4P => chorismate (M00022)
* Tryptophan biosynthesis, chorismate => tryptophan (M00023)
* Histidine biosynthesis, PRPP => histidine (M00026)
* Ornithine biosynthesis, glutamate => ornithine (M00028)
* Tyrosine biosynthesis, chorismate => arogenate => tyrosine (M00040)
* Citrate cycle, first carbon oxidation, oxaloacetate => 2-oxoglutarate (M00010)
* Glycolysis, core module involving three-carbon compounds (M00002)
* PRPP biosynthesis, ribose-5P => PRPP (M00005)
* Pentose phosphate pathway, non-oxidative phase, fructose-6P => ribose-5P (M00007)
* Proline biosynthesis, glutamate => proline (M00015)
* Threonine biosynthesis, aspartate => homoserine => threonine (M00018)
* Isoleucine biosynthesis, threonine => 2-oxobutanoate => isoleucine (M00570)
* Leucine biosynthesis, 2-oxoisovalerate => 2-oxoisocaproate (M00432)
* Arginine biosynthesis, ornithine => arginine (M00844)
* Phenylalanine biosynthesis, chorismate => arogenate => phenylalanine (M00910)
